A KEGG organism pathway
Organism: Francisella tularensis subsp. holarctica FTT_1 (Prokaryotes > Bacteria > other Gammaproteobacteria > Francisella)
Derived from the reference map by orthology, which does not show that the pathway is active here.

## Reactions
L-Tyrosine => L-Tyrosyl-tRNA(Tyr). ATP + L-Tyrosine + tRNA(Tyr) <=> AMP + Diphosphate + L-Tyrosyl-tRNA(Tyr) (R02918, EC 6.1.1.1). Catalysed by tyrosyl-tRNA synthetase: tyrS (DA46_1838).
L-Alanine => L-Alanyl-tRNA. ATP + L-Alanine + tRNA(Ala) <=> AMP + Diphosphate + L-Alanyl-tRNA (R03038, EC 6.1.1.7). Catalysed by alanyl-tRNA synthetase: alaS (DA46_1687).
L-Arginine => L-Arginyl-tRNA(Arg). ATP + L-Arginine + tRNA(Arg) <=> AMP + Diphosphate + L-Arginyl-tRNA(Arg) (R03646, EC 6.1.1.19). Catalysed by arginyl-tRNA synthetase: argS (DA46_1149).
L-Asparaginyl-tRNA(Asn) => L-Aspartyl-tRNA(Asn). L-Asparaginyl-tRNA(Asn) + L-Glutamate + Orthophosphate + ADP <=> L-Aspartyl-tRNA(Asn) + L-Glutamine + ATP + H2O (R04212, EC 6.3.5.6). Catalysed by aspartyl-tRNA(Asn)/glutamyl-tRNA(Gln) amidotransferase subunit A: gatA (DA46_882); aspartyl-tRNA(Asn)/glutamyl-tRNA(Gln) amidotransferase subunit B: gatB (DA46_883); aspartyl-tRNA(Asn)/glutamyl-tRNA(Gln) amidotransferase subunit C: gatC (DA46_881).
L-Cysteine => L-Cysteinyl-tRNA(Cys). ATP + L-Cysteine + tRNA(Cys) <=> AMP + Diphosphate + L-Cysteinyl-tRNA(Cys) (R03650, EC 6.1.1.16). Catalysed by cysteinyl-tRNA synthetase: cysS (DA46_1058).
L-Glutamine => Glutaminyl-tRNA. ATP + L-Glutamine + tRNA(Gln) <=> AMP + Diphosphate + Glutaminyl-tRNA (R03652, EC 6.1.1.18). Catalysed by glutaminyl-tRNA synthetase: glnS (DA46_1129).
Glutaminyl-tRNA => L-Glutamyl-tRNA(Gln). Glutaminyl-tRNA + L-Glutamate + Orthophosphate + ADP <=> L-Glutamyl-tRNA(Gln) + L-Glutamine + ATP + H2O (R03905, EC 6.3.5.7). Catalysed by aspartyl-tRNA(Asn)/glutamyl-tRNA(Gln) amidotransferase subunit A: gatA; aspartyl-tRNA(Asn)/glutamyl-tRNA(Gln) amidotransferase subunit B: gatB; aspartyl-tRNA(Asn)/glutamyl-tRNA(Gln) amidotransferase subunit C: gatC.
Glycine => Glycyl-tRNA(Gly). ATP + Glycine + tRNA(Gly) <=> AMP + Diphosphate + Glycyl-tRNA(Gly) (R03654, EC 6.1.1.14). Catalysed by glycyl-tRNA synthetase alpha chain: glyQ (DA46_206); glycyl-tRNA synthetase beta chain: glyS (DA46_1418).
L-Histidine => L-Histidyl-tRNA(His). ATP + L-Histidine + tRNA(His) <=> AMP + Diphosphate + L-Histidyl-tRNA(His) (R03655, EC 6.1.1.21). Catalysed by histidyl-tRNA synthetase: hisS (DA46_918).
L-Isoleucine => L-Isoleucyl-tRNA(Ile). ATP + L-Isoleucine + tRNA(Ile) <=> AMP + Diphosphate + L-Isoleucyl-tRNA(Ile) (R03656, EC 6.1.1.5). Catalysed by isoleucyl-tRNA synthetase: ileS (DA46_270).
L-Leucine => L-Leucyl-tRNA. ATP + L-Leucine + tRNA(Leu) <=> AMP + Diphosphate + L-Leucyl-tRNA (R03657, EC 6.1.1.4). Catalysed by leucyl-tRNA synthetase: leuS (DA46_1567).
L-Lysine => L-Lysyl-tRNA. ATP + L-Lysine + tRNA(Lys) <=> AMP + Diphosphate + L-Lysyl-tRNA (R03658, EC 6.1.1.6). Catalysed by lysyl-tRNA synthetase, class II: lysS (DA46_818).
L-Methionine => L-Methionyl-tRNA. ATP + L-Methionine + tRNA(Met) <=> AMP + Diphosphate + L-Methionyl-tRNA (R03659, EC 6.1.1.10). Catalysed by methionyl-tRNA synthetase: metG (DA46_260).
L-Methionyl-tRNA + 10-Formyltetrahydrofolate <=> Tetrahydrofolate + N-Formylmethionyl-tRNA (R03940, EC 2.1.2.9). Catalysed by methionyl-tRNA formyltransferase: fmt (DA46_1487).
L-Phenylalanine => L-Phenylalanyl-tRNA(Phe). ATP + L-Phenylalanine + tRNA(Phe) <=> AMP + Diphosphate + L-Phenylalanyl-tRNA(Phe) (R03660, EC 6.1.1.20). Catalysed by phenylalanyl-tRNA synthetase alpha chain: pheS (DA46_1582); phenylalanyl-tRNA synthetase beta chain: pheT (DA46_1581).
L-Proline => L-Prolyl-tRNA(Pro). ATP + L-Proline + tRNA(Pro) <=> AMP + Diphosphate + L-Prolyl-tRNA(Pro) (R03661, EC 6.1.1.15). Catalysed by prolyl-tRNA synthetase: proS (DA46_30).
L-Serine => L-Seryl-tRNA(Ser). ATP + L-Serine + tRNA(Ser) <=> AMP + Diphosphate + L-Seryl-tRNA(Ser) (R03662, EC 6.1.1.11). Catalysed by seryl-tRNA synthetase: serS (DA46_1260).
L-Threonine => L-Threonyl-tRNA(Thr). ATP + L-Threonine + tRNA(Thr) <=> AMP + Diphosphate + L-Threonyl-tRNA(Thr) (R03663, EC 6.1.1.3). Catalysed by threonyl-tRNA synthetase: thrS (DA46_1350).
L-Tryptophan => L-Tryptophanyl-tRNA(Trp). ATP + L-Tryptophan + tRNA(Trp) <=> AMP + Diphosphate + L-Tryptophanyl-tRNA(Trp) (R03664, EC 6.1.1.2). Catalysed by tryptophanyl-tRNA synthetase: trpS (DA46_404).
L-Valine => L-Valyl-tRNA(Val). ATP + L-Valine + tRNA(Val) <=> AMP + Diphosphate + L-Valyl-tRNA(Val) (R03665, EC 6.1.1.9). Catalysed by valyl-tRNA synthetase: valS (DA46_508).
L-Aspartate => L-Aspartyl-tRNA(Asp). tRNA(Asp) + L-Aspartate + ATP <=> L-Aspartyl-tRNA(Asp) + Diphosphate + AMP (R05577, EC 6.1.1.12). Catalysed by aspartyl-tRNA synthetase: aspS (DA46_718).
L-Glutamate => L-Glutamyl-tRNA(Glu). tRNA(Glu) + L-Glutamate + ATP <=> L-Glutamyl-tRNA(Glu) + Diphosphate + AMP (R05578, EC 6.1.1.17). Catalysed by glutamyl-tRNA synthetase: gltX (DA46_500).
L-Serine => L-Seryl-tRNA(Sec). ATP + L-Serine + tRNA(Sec) <=> AMP + Diphosphate + L-Seryl-tRNA(Sec) (R08218, EC 6.1.1.11). Catalysed by seryl-tRNA synthetase: serS.

## Other genes on the map
DA46_1614: tRNA-Ala [K14218]
DA46_254: tRNA-Ala [K14218]
DA46_607: tRNA-Ala [K14218]
DA46_1021: tRNA-Arg [K14219]
DA46_1335: tRNA-Arg [K14219]
DA46_402: tRNA-Arg [K14219]
DA46_26: tRNA-Asn [K14220]
DA46_745: tRNA-Asp [K14221]
DA46_16: tRNA-Cys [K14222]
DA46_573: tRNA-Gln [K14223]
DA46_495: tRNA-Glu [K14224]
DA46_17: tRNA-Gly [K14225]
DA46_403: tRNA-Gly [K14225]
DA46_980: tRNA-Gly [K14225]
DA46_1336: tRNA-His [K14226]
DA46_1615: tRNA-Ile [K14227]
DA46_255: tRNA-Ile [K14227]
DA46_608: tRNA-Ile [K14227]
DA46_1337: tRNA-Leu [K14228]
DA46_15: tRNA-Leu [K14228]
DA46_66: tRNA-Leu [K14228]
DA46_947: tRNA-Leu [K14228]
DA46_1263: tRNA-Lys [K14229]
DA46_1029: tRNA-Met [K14230]
DA46_142: tRNA-Met [K14230]
DA46_913: tRNA-Met [K14230]
DA46_1333: tRNA-Phe [K14231]
DA46_1334: tRNA-Pro [K14232]
DA46_1407: tRNA-Ser [K14233]
DA46_259: tRNA-Ser [K14233]
DA46_359: tRNA-Ser [K14233]
DA46_744: tRNA-Thr [K14234]
DA46_981: tRNA-Thr [K14234]
DA46_983: tRNA-Trp [K14235]
DA46_979: tRNA-Tyr [K14236]
DA46_1218: tRNA-Val [K14237]
DA46_1483: tRNA-Val [K14237]
DA46_258: tRNA-Val [K14237]

Name of this pathway: Aminoacyl-tRNA biosynthesis - Francisella tularensis subsp. holarctica FTT_1
KEGG pathway ftc00970
Class: Genetic Information Processing > Translation
